One subsystem of AGORA2 Escherichia coli KTE154, a genome-scale metabolic model of Escherichia coli KTE154, version 2.01: 133 reactions and 15 genes.

1. 10-methyl-trans-undec-2-enoyl-ACPNAD+ oxidoreductase (A-specific), EC 1.3.1.9
   10-methyl-trans-undec-2-enoyl-ACP + H+ + NADH → 10-methyl-undecanoyl-ACP + NAD+  (cytosol)
   Genes: A317_RS20115

2. 10-methyl-undecanoyl-ACPmalonyl-[acyl-carrier-protein] C-acyltransferase (decarboxylating), EC 2.3.1.41
   10-methyl-undecanoyl-ACP + H+ + Malonyl-[acyl-carrier protein] → 12-methyl-3-oxo-tridecanoyl-ACP + acyl carrier protein + CO2  (cytosol)
   Genes: A317_RS18870 and A317_RS18890

3. 12-methyl-3-oxo-tridecanoyl-ACPNADP+ oxidoreductase, EC 1.1.1.100
   12-methyl-3-oxo-tridecanoyl-ACP + H+ + NADPH ⇌ 12-methyl-3-hydroxy-tridecanoyl-ACP + NADP+  (cytosol)
   Genes: A317_RS11925 or A317_RS18880 or A317_RS10985

4. Fatty-acyl-ACP synthase (n-C14:0ACP), reversed
   acyl carrier protein + CO2 + H2O + Myristoyl-ACP (n-C14:0ACP) + 2 NADP+ → Dodecanoyl-ACP (n-C12:0ACP) + 3 H+ + Malonyl-[acyl-carrier protein] + 2 NADPH  (cytosol)

5. 3-oxoacyl-[acyl-carrier-protein] synthase (n-C14:0), EC 2.3.1.41
   Dodecanoyl-ACP (n-C12:0ACP) + H+ + Malonyl-[acyl-carrier protein] → 3-Oxotetradecanoyl-[acyl-carrier protein] + acyl carrier protein + CO2  (cytosol)
   Genes: (A317_RS18870 and A317_RS18890) or A317_RS01735

6. 3-oxoacyl-[acyl-carrier-protein] reductase (n-C14:0), EC 1.1.1.100
   3-Oxotetradecanoyl-[acyl-carrier protein] + H+ + NADPH ⇌ (R)-3-Hydroxytetradecanoyl-[acyl-carrier protein] + NADP+  (cytosol)
   Genes: A317_RS11925 or A317_RS18880 or A317_RS10985

7. 3-hydroxyacyl-[acyl-carrier-protein] dehydratase (n-C14:0), EC 4.2.1.59
   (R)-3-Hydroxytetradecanoyl-[acyl-carrier protein] → H2O + trans-Tetradec-2-enoyl-[acyl-carrier protein]  (cytosol)

8. enoyl-[acyl-carrier-protein] reductase (NADH) (n-C14:0), EC 1.3.1.9
   H+ + NADH + trans-Tetradec-2-enoyl-[acyl-carrier protein] → Myristoyl-ACP (n-C14:0ACP) + NAD+  (cytosol)
   Genes: A317_RS20115

9. 3-oxoacyl-[acyl-carrier-protein] synthase (n-C16:0), EC 2.3.1.41
   H+ + Malonyl-[acyl-carrier protein] + Myristoyl-ACP (n-C14:0ACP) → 3-Oxohexadecanoyl-[acyl-carrier protein] + acyl carrier protein + CO2  (cytosol)
   Genes: (A317_RS18890 and A317_RS18870) or A317_RS01735

10. 3-oxoacyl-[acyl-carrier-protein] reductase (n-C16:0), EC 1.1.1.100
   3-Oxohexadecanoyl-[acyl-carrier protein] + H+ + NADPH ⇌ R-3-hydroxypalmitoyl-[acyl-carrier protein] + NADP+  (cytosol)
   Genes: A317_RS18880 or A317_RS11925 or A317_RS10985

11. 3-hydroxyacyl-[acyl-carrier-protein] dehydratase (n-C16:0), EC 4.2.1.59
   R-3-hydroxypalmitoyl-[acyl-carrier protein] → H2O + trans-Hexadec-2-enoyl-[acyl-carrier protein]  (cytosol)

12. enoyl-[acyl-carrier-protein] reductase (NADH) (n-C16:0), EC 1.3.1.9
   H+ + NADH + trans-Hexadec-2-enoyl-[acyl-carrier protein] → NAD+ + Palmitoyl-ACP (n-C16:0ACP)  (cytosol)
   Genes: A317_RS20115

13. 3-oxoacyl-[acyl-carrier-protein] synthase (n-C18:0), EC 2.3.1.41
   H+ + Malonyl-[acyl-carrier protein] + Palmitoyl-ACP (n-C16:0ACP) → 3-Oxooctadecanoyl-[acyl-carrier protein] + acyl carrier protein + CO2  (cytosol)
   Genes: A317_RS18870 and A317_RS18890

14. 3-oxoacyl-[acyl-carrier-protein] reductase (n-C18:0), EC 1.1.1.100
   3-Oxooctadecanoyl-[acyl-carrier protein] + H+ + NADPH ⇌ (R)-3-Hydroxyoctadecanoyl-[acyl-carrier protein] + NADP+  (cytosol)
   Genes: A317_RS10985 or A317_RS18880 or A317_RS11925

15. 3-hydroxyacyl-[acyl-carrier-protein] dehydratase (n-C18:0), EC 4.2.1.59
   (R)-3-Hydroxyoctadecanoyl-[acyl-carrier protein] → H2O + trans-octadec-2-enoyl-[acyl-carrier protein]  (cytosol)

16. enoyl-[acyl-carrier-protein] reductase (NADH) (n-C18:0), EC 1.3.1.9
   H+ + NADH + trans-octadec-2-enoyl-[acyl-carrier protein] → NAD+ + Octadecanoyl-ACP (n-C18:0ACP)  (cytosol)
   Genes: A317_RS20115

17. 3-oxoacyl-[acyl-carrier-protein] synthase (n-C10:0), EC 2.3.1.41
   H+ + Malonyl-[acyl-carrier protein] + Octanoyl-ACP (n-C8:0ACP) → 3-Oxodecanoyl-[acyl-carrier protein] + acyl carrier protein + CO2  (cytosol)
   Genes: (A317_RS18870 and A317_RS18890) or A317_RS01735

18. 3-oxoacyl-[acyl-carrier-protein] reductase (n-C10:0), EC 1.1.1.100
   3-Oxodecanoyl-[acyl-carrier protein] + H+ + NADPH ⇌ (R)-3-Hydroxydecanoyl-[acyl-carrier protein] + NADP+  (cytosol)
   Genes: A317_RS10985 or A317_RS18880 or A317_RS11925

19. 3-hydroxyacyl-[acyl-carrier-protein] dehydratase (n-C10:0), EC 4.2.1.59
   (R)-3-Hydroxydecanoyl-[acyl-carrier protein] → H2O + trans-Dec-2-enoyl-[acyl-carrier protein]  (cytosol)

20. enoyl-[acyl-carrier-protein] reductase (NADH) (n-C10:0), EC 1.3.1.9
   H+ + NADH + trans-Dec-2-enoyl-[acyl-carrier protein] → Decanoyl-ACP (n-C10:0ACP) + NAD+  (cytosol)
   Genes: A317_RS20115

21. 3-oxoacyl-[acyl-carrier-protein] synthase (n-C12:0), EC 2.3.1.41
   Decanoyl-ACP (n-C10:0ACP) + H+ + Malonyl-[acyl-carrier protein] → 3-Oxododecanoyl-[acyl-carrier protein] + acyl carrier protein + CO2  (cytosol)
   Genes: (A317_RS18890 and A317_RS18870) or A317_RS01735

22. 3-oxoacyl-[acyl-carrier-protein] reductase (n-C12:0), EC 1.1.1.100
   3-Oxododecanoyl-[acyl-carrier protein] + H+ + NADPH ⇌ (R)-3-Hydroxydodecanoyl-[acyl-carrier protein] + NADP+  (cytosol)
   Genes: A317_RS10985 or A317_RS18880 or A317_RS11925

23. 3-hydroxyacyl-[acyl-carrier-protein] dehydratase (n-C12:0), EC 4.2.1.59
   (R)-3-Hydroxydodecanoyl-[acyl-carrier protein] → H2O + trans-Dodec-2-enoyl-[acyl-carrier protein]  (cytosol)

24. enoyl-[acyl-carrier-protein] reductase (NADH) (n-C12:0), EC 1.3.1.9
   H+ + NADH + trans-Dodec-2-enoyl-[acyl-carrier protein] → Dodecanoyl-ACP (n-C12:0ACP) + NAD+  (cytosol)
   Genes: A317_RS20115

25. 10-methyl-dodecanoyl-ACPmalonyl-[acyl-carrier-protein] C-acyltransferase (decarboxylating), EC 2.3.1.41
   10-methyl-dodecanoyl-ACP + H+ + Malonyl-[acyl-carrier protein] → 12-methyl-3-oxo-tetra-decanoyl-ACP + acyl carrier protein + CO2  (cytosol)
   Genes: A317_RS18890 and A317_RS18870

26. 12-methyl-3-oxo-tetra-decanoyl-ACPNADP+ oxidoreductase, EC 1.1.1.100
   12-methyl-3-oxo-tetra-decanoyl-ACP + H+ + NADPH ⇌ 12-methyl-3-hydroxy-tetra-decanoyl-ACP + NADP+  (cytosol)
   Genes: A317_RS10985 or A317_RS18880 or A317_RS11925

27. 12-methyl-3-hydroxy-tetra-decanoyl-ACP hydro-lyase, EC 4.2.1.59
   12-methyl-3-hydroxy-tetra-decanoyl-ACP → 12-methyl-trans-tetra-dec-2-enoyl-ACP + H2O  (cytosol)

28. 12-methyl-trans-tetra-dec-2-enoyl-ACPNAD+ oxidoreductase (A-specific), EC 1.3.1.9
   12-methyl-trans-tetra-dec-2-enoyl-ACP + H+ + NADH → 12-methyl-tetra-decanoyl-ACP + NAD+  (cytosol)
   Genes: A317_RS20115

29. 12-methyl-tetra-decanoyl-ACPmalonyl-[acyl-carrier-protein] C-acyltransferase (decarboxylating), EC 2.3.1.41
   12-methyl-tetra-decanoyl-ACP + H+ + Malonyl-[acyl-carrier protein] → 14-methyl-3-oxo-hexa-decanoyl-ACP + acyl carrier protein + CO2  (cytosol)
   Genes: A317_RS18870 and A317_RS18890

30. 14-methyl-3-oxo-hexa-decanoyl-ACPNADP+ oxidoreductase, EC 1.1.1.100
   14-methyl-3-oxo-hexa-decanoyl-ACP + H+ + NADPH ⇌ 14-methyl-3-hydroxy-hexa-decanoyl-ACP + NADP+  (cytosol)
   Genes: A317_RS18880 or A317_RS11925 or A317_RS10985

31. 14-methyl-3-hydroxy-hexa-decanoyl-ACP hydro-lyase, EC 4.2.1.59
   14-methyl-3-hydroxy-hexa-decanoyl-ACP → 14-methyl-trans-hexa-dec-2-enoyl-ACP + H2O  (cytosol)

32. 14-methyl-trans-hexa-dec-2-enoyl-ACPNAD+ oxidoreductase (A-specific), EC 1.3.1.9
   14-methyl-trans-hexa-dec-2-enoyl-ACP + H+ + NADH → 14-methyl-hexa-decanoyl-ACP + NAD+  (cytosol)
   Genes: A317_RS20115

33. 11-methyl-dodecanoyl-ACPmalonyl-[acyl-carrier-protein] C-acyltransferase (decarboxylating), EC 2.3.1.41
   11-methyl-dodecanoyl-ACP + H+ + Malonyl-[acyl-carrier protein] → 13-methyl-3-oxo-tetra-decanoyl-ACP + acyl carrier protein + CO2  (cytosol)
   Genes: A317_RS18870 and A317_RS18890

34. 13-methyl-3-oxo-tetra-decanoyl-ACPNADP+ oxidoreductase, EC 1.1.1.100
   13-methyl-3-oxo-tetra-decanoyl-ACP + H+ + NADPH ⇌ 13-methyl-3-hydroxy-tetra-decanoyl-ACP + NADP+  (cytosol)
   Genes: A317_RS11925 or A317_RS18880 or A317_RS10985

35. 13-methyl-3-hydroxy-tetra-decanoyl-ACP hydro-lyase, EC 4.2.1.59
   13-methyl-3-hydroxy-tetra-decanoyl-ACP → 13-methyl-trans-tetra-dec-2-enoyl-ACP + H2O  (cytosol)

36. 13-methyl-trans-tetra-dec-2-enoyl-ACPNAD+ oxidoreductase (A-specific), EC 1.3.1.9
   13-methyl-trans-tetra-dec-2-enoyl-ACP + H+ + NADH → 13-methyl-tetra-decanoyl-ACP + NAD+  (cytosol)
   Genes: A317_RS20115

37. 13-methyl-tetra-decanoyl-ACPmalonyl-[acyl-carrier-protein] C-acyltransferase (decarboxylating), EC 2.3.1.41
   13-methyl-tetra-decanoyl-ACP + H+ + Malonyl-[acyl-carrier protein] → 15-methyl-3-oxo-hexa-decanoyl-ACP + acyl carrier protein + CO2  (cytosol)
   Genes: A317_RS18890 and A317_RS18870

38. 15-methyl-3-oxo-hexa-decanoyl-ACPNADP+ oxidoreductase, EC 1.1.1.100
   15-methyl-3-oxo-hexa-decanoyl-ACP + H+ + NADPH ⇌ 15-methyl-3-hydroxy-hexa-decanoyl-ACP + NADP+  (cytosol)
   Genes: A317_RS18880 or A317_RS11925 or A317_RS10985

39. 15-methyl-3-hydroxy-hexa-decanoyl-ACP hydro-lyase, EC 4.2.1.59
   15-methyl-3-hydroxy-hexa-decanoyl-ACP → 15-methyl-trans-hexa-dec-2-enoyl-ACP + H2O  (cytosol)

40. 15-methyl-trans-hexa-dec-2-enoyl-ACPNAD+ oxidoreductase (A-specific), EC 1.3.1.9
   15-methyl-trans-hexa-dec-2-enoyl-ACP + H+ + NADH → 15-methyl-hexa-decanoyl-ACP + NAD+  (cytosol)
   Genes: A317_RS20115

41. 12-methyl-tridecanoyl-ACPmalonyl-[acyl-carrier-protein] C-acyltransferase (decarboxylating), EC 2.3.1.41
   12-methyl-tridecanoyl-ACP + H+ + Malonyl-[acyl-carrier protein] → 14-methyl-3-oxo-pentadecanoyl-ACP + acyl carrier protein + CO2  (cytosol)
   Genes: A317_RS18890 and A317_RS18870

42. 14-methyl-3-oxo-pentadecanoyl-ACPNADP+ oxidoreductase, EC 1.1.1.100
   14-methyl-3-oxo-pentadecanoyl-ACP + H+ + NADPH ⇌ 14-methyl-3-hydroxy-pentadecanoyl-ACP + NADP+  (cytosol)
   Genes: A317_RS11925 or A317_RS18880 or A317_RS10985

43. 2-methylpropionyl-ACPmalonyl-[acyl-carrier-protein] C-acyltransferase (decarboxylating), EC 2.3.1.41
   2-methylpropionyl-ACP,isobutyryl-ACP + H+ + Malonyl-[acyl-carrier protein] → 4-methyl-3-oxo-pentanoyl-ACP + acyl carrier protein + CO2  (cytosol)
   Genes: A317_RS18870 and A317_RS18890

44. 4-methyl-3-oxo-pentanoyl-ACPNADP+ oxidoreductase, EC 1.1.1.100
   4-methyl-3-oxo-pentanoyl-ACP + H+ + NADPH ⇌ 4-methyl-3-hydroxy-pentanoyl-ACP + NADP+  (cytosol)
   Genes: A317_RS10985 or A317_RS11925 or A317_RS18880

45. 3-methylbutanoyl-ACPmalonyl-[acyl-carrier-protein] C-acyltransferase (decarboxylating), EC 2.3.1.41
   3-methylbutanoyl-ACP,isovaleryl-ACP + H+ + Malonyl-[acyl-carrier protein] → 5-methyl-3-oxo-hexanoyl-ACP + acyl carrier protein + CO2  (cytosol)
   Genes: A317_RS18890 and A317_RS18870

46. 5-methyl-3-oxo-hexanoyl-ACPNADP+ oxidoreductase, EC 1.1.1.100
   5-methyl-3-oxo-hexanoyl-ACP + H+ + NADPH ⇌ 5-methyl-3-hydroxy-hexanoyl-ACP + NADP+  (cytosol)
   Genes: A317_RS10985 or A317_RS11925 or A317_RS18880

47. 5-methyl-3-hydroxy-hexanoyl-ACP hydro-lyase, EC 4.2.1.59
   5-methyl-3-hydroxy-hexanoyl-ACP → 5-methyl-trans-hex-2-enoyl-ACP + H2O  (cytosol)

48. 5-methyl-trans-hex-2-enoyl-ACPNAD+ oxidoreductase (A-specific), EC 1.3.1.9
   5-methyl-trans-hex-2-enoyl-ACP + H+ + NADH → 5-methyl-hexanoyl-ACP + NAD+  (cytosol)
   Genes: A317_RS20115

49. 5-methyl-hexanoyl-ACPmalonyl-[acyl-carrier-protein] C-acyltransferase (decarboxylating), EC 2.3.1.41
   5-methyl-hexanoyl-ACP + H+ + Malonyl-[acyl-carrier protein] → 7-methyl-3-oxo-octanoyl-ACP + acyl carrier protein + CO2  (cytosol)
   Genes: A317_RS18870 and A317_RS18890

50. 7-methyl-3-oxo-octanoyl-ACPNADP+ oxidoreductase, EC 1.1.1.100
   7-methyl-3-oxo-octanoyl-ACP + H+ + NADPH ⇌ 7-methyl-3-hydroxy-octanoyl-ACP + NADP+  (cytosol)
   Genes: A317_RS18880 or A317_RS11925 or A317_RS10985

51. 7-methyl-3-hydroxy-octanoyl-ACP hydro-lyase, EC 4.2.1.59
   7-methyl-3-hydroxy-octanoyl-ACP → 7-methyl-trans-oct-2-enoyl-ACP + H2O  (cytosol)

52. 7-methyl-trans-oct-2-enoyl-ACPNAD+ oxidoreductase (A-specific), EC 1.3.1.9
   7-methyl-trans-oct-2-enoyl-ACP + H+ + NADH → 7-methyl-octanoyl-ACP + NAD+  (cytosol)
   Genes: A317_RS20115

53. 7-methyl-octanoyl-ACPmalonyl-[acyl-carrier-protein] C-acyltransferase (decarboxylating), EC 2.3.1.41
   7-methyl-octanoyl-ACP + H+ + Malonyl-[acyl-carrier protein] → 9-methyl-3-oxo-decanoyl-ACP + acyl carrier protein + CO2  (cytosol)
   Genes: A317_RS18890 and A317_RS18870

54. 9-methyl-3-oxo-decanoyl-ACPNADP+ oxidoreductase, EC 1.1.1.100
   9-methyl-3-oxo-decanoyl-ACP + H+ + NADPH ⇌ 9-methyl-3-hydroxy-decanoyl-ACP + NADP+  (cytosol)
   Genes: A317_RS11925 or A317_RS18880 or A317_RS10985

55. 9-methyl-3-hydroxy-decanoyl-ACP hydro-lyase, EC 4.2.1.59
   9-methyl-3-hydroxy-decanoyl-ACP → 9-methyl-trans-dec-2-enoyl-ACP + H2O  (cytosol)

56. 9-methyl-trans-dec-2-enoyl-ACPNAD+ oxidoreductase (A-specific), EC 1.3.1.9
   9-methyl-trans-dec-2-enoyl-ACP + H+ + NADH → 9-methyl-decanoyl-ACP + NAD+  (cytosol)
   Genes: A317_RS20115

57. 9-methyl-decanoyl-ACPmalonyl-[acyl-carrier-protein] C-acyltransferase (decarboxylating), EC 2.3.1.41
   9-methyl-decanoyl-ACP + H+ + Malonyl-[acyl-carrier protein] → 11-methyl-3-oxo-dodecanoyl-ACP + acyl carrier protein + CO2  (cytosol)
   Genes: A317_RS18870 and A317_RS18890

58. 11-methyl-3-oxo-dodecanoyl-ACPNADP+ oxidoreductase, EC 1.1.1.100
   11-methyl-3-oxo-dodecanoyl-ACP + H+ + NADPH ⇌ 11-methyl-3-hydroxy-dodecanoyl-ACP + NADP+  (cytosol)
   Genes: A317_RS10985 or A317_RS11925 or A317_RS18880

59. 11-methyl-3-hydroxy-dodecanoyl-ACP hydro-lyase, EC 4.2.1.59
   11-methyl-3-hydroxy-dodecanoyl-ACP → 11-methyl-trans-dodec-2-enoyl-ACP + H2O  (cytosol)

60. 11-methyl-trans-dodec-2-enoyl-ACPNAD+ oxidoreductase (A-specific), EC 1.3.1.9
   11-methyl-trans-dodec-2-enoyl-ACP + H+ + NADH → 11-methyl-dodecanoyl-ACP + NAD+  (cytosol)
   Genes: A317_RS20115

61. 4-methyl-3-oxo-hexanoyl-ACPmalonyl-[acyl-carrier-protein] C-acyltransferase (decarboxylating), EC 2.3.1.41
   2-methylbutanoyl-ACP,2-methylbutyryl-ACP + H+ + Malonyl-[acyl-carrier protein] → 4-methyl-3-oxo-hexanoyl-ACP + acyl carrier protein + CO2  (cytosol)
   Genes: A317_RS18890 and A317_RS18870

62. 4-methyl-3-oxo-hexanoyl-ACPNADP+ oxidoreductase, EC 1.1.1.100
   4-methyl-3-oxo-hexanoyl-ACP + H+ + NADPH ⇌ 4-methyl-3-hydroxy-hexanoyl-ACP + NADP+  (cytosol)
   Genes: A317_RS11925 or A317_RS18880 or A317_RS10985

63. 4-methyl-3-hydroxy-hexanoyl-ACP hydro-lyase, EC 4.2.1.59
   4-methyl-3-hydroxy-hexanoyl-ACP → 4-methyl-trans-hex-2-enoyl-ACP + H2O  (cytosol)

64. 4-methyl-trans-hex-2-enoyl-ACPNAD+ oxidoreductase (A-specific), EC 1.3.1.9
   4-methyl-trans-hex-2-enoyl-ACP + H+ + NADH → 4-methyl-hexanoyl-ACP + NAD+  (cytosol)
   Genes: A317_RS20115

65. 4-methyl-hexanoyl-ACPmalonyl-[acyl-carrier-protein] C-acyltransferase (decarboxylating), EC 2.3.1.41
   4-methyl-hexanoyl-ACP + H+ + Malonyl-[acyl-carrier protein] → 6-methyl-3-oxo-octanoyl-ACP + acyl carrier protein + CO2  (cytosol)
   Genes: A317_RS18870 and A317_RS18890

66. 6-methyl-3-oxo-octanoyl-ACPNADP+ oxidoreductase, EC 1.1.1.100
   6-methyl-3-oxo-octanoyl-ACP + H+ + NADPH ⇌ 6-methyl-3-hydroxy-octanoyl-ACP + NADP+  (cytosol)
   Genes: A317_RS11925 or A317_RS18880 or A317_RS10985

67. 6-methyl-3-hydroxy-octanoyl-ACP hydro-lyase, EC 4.2.1.59
   6-methyl-3-hydroxy-octanoyl-ACP → 6-methyl-trans-oct-2-enoyl-ACP + H2O  (cytosol)

68. 6-methyl-trans-oct-2-enoyl-ACPNAD+ oxidoreductase (A-specific), EC 1.3.1.9
   6-methyl-trans-oct-2-enoyl-ACP + H+ + NADH → 6-methyl-octanoyl-ACP + NAD+  (cytosol)
   Genes: A317_RS20115

69. 6-methyl-octanoyl-ACPmalonyl-[acyl-carrier-protein] C-acyltransferase (decarboxylating), EC 2.3.1.41
   6-methyl-octanoyl-ACP + H+ + Malonyl-[acyl-carrier protein] → 8-methyl-3-oxo-decanoyl-ACP + acyl carrier protein + CO2  (cytosol)
   Genes: A317_RS18890 and A317_RS18870

70. 8-methyl-3-oxo-decanoyl-ACPNADP+ oxidoreductase, EC 1.1.1.100
   8-methyl-3-oxo-decanoyl-ACP + H+ + NADPH ⇌ 8-methyl-3-hydroxy-decanoyl-ACP + NADP+  (cytosol)
   Genes: A317_RS18880 or A317_RS11925 or A317_RS10985

71. 8-methyl-3-hydroxy-decanoyl-ACP hydro-lyase, EC 4.2.1.59
   8-methyl-3-hydroxy-decanoyl-ACP → 8-methyl-trans-dec-2-enoyl-ACP + H2O  (cytosol)

72. 8-methyl-trans-dec-2-enoyl-ACPNAD+ oxidoreductase (A-specific), EC 1.3.1.9
   8-methyl-trans-dec-2-enoyl-ACP + H+ + NADH → 8-methyl-decanoyl-ACP + NAD+  (cytosol)
   Genes: A317_RS20115

73. 8-methyl-decanoyl-ACPmalonyl-[acyl-carrier-protein] C-acyltransferase (decarboxylating), EC 2.3.1.41
   8-methyl-decanoyl-ACP + H+ + Malonyl-[acyl-carrier protein] → 10-methyl-3-oxo-dodecanoyl-ACP + acyl carrier protein + CO2  (cytosol)
   Genes: A317_RS18870 and A317_RS18890

74. 10-methyl-3-oxo-dodecanoyl-ACPNADP+ oxidoreductase, EC 1.1.1.100
   10-methyl-3-oxo-dodecanoyl-ACP + H+ + NADPH ⇌ 10-methyl-3-hydroxy-dodecanoyl-ACP + NADP+  (cytosol)
   Genes: A317_RS11925 or A317_RS18880 or A317_RS10985

75. 10-methyl-3-hydroxy-dodecanoyl-ACP hydro-lyase, EC 4.2.1.59
   10-methyl-3-hydroxy-dodecanoyl-ACP → 10-methyl-trans-dodec-2-enoyl-ACP + H2O  (cytosol)

76. 10-methyl-trans-dodec-2-enoyl-ACPNAD+ oxidoreductase (A-specific), EC 1.3.1.9
   10-methyl-trans-dodec-2-enoyl-ACP + H+ + NADH → 10-methyl-dodecanoyl-ACP + NAD+  (cytosol)
   Genes: A317_RS20115

77. 4-methyl-pentanoyl-ACPmalonyl-[acyl-carrier-protein] C-acyltransferase (decarboxylating), EC 2.3.1.41
   4-methyl-pentanoyl-ACP + H+ + Malonyl-[acyl-carrier protein] → 6-methyl-3-oxo-heptanoyl-ACP + acyl carrier protein + CO2  (cytosol)
   Genes: A317_RS18870 and A317_RS18890

78. 6-methyl-3-oxo-heptanoyl-ACPNADP+ oxidoreductase, EC 1.1.1.100
   6-methyl-3-oxo-heptanoyl-ACP + H+ + NADPH ⇌ 6-methyl-3-hydroxy-heptanoyl-ACP + NADP+  (cytosol)
   Genes: A317_RS18880 or A317_RS11925 or A317_RS10985

79. 3-oxoacyl-[acyl-carrier-protein] synthase (n-C6:0), EC 2.3.1.41
   Butyryl-ACP (n-C4:0ACP) + H+ + Malonyl-[acyl-carrier protein] → 3-Oxohexanoyl-[acyl-carrier protein] + acyl carrier protein + CO2  (cytosol)
   Genes: (A317_RS18870 and A317_RS18890) or A317_RS01735

80. 3-oxoacyl-[acyl-carrier-protein] reductase (n-C6:0), EC 1.1.1.100
   3-Oxohexanoyl-[acyl-carrier protein] + H+ + NADPH ⇌ (R)-3-Hydroxyhexanoyl-[acyl-carrier protein] + NADP+  (cytosol)
   Genes: A317_RS18880 or A317_RS11925 or A317_RS10985

81. 3-hydroxyacyl-[acyl-carrier-protein] dehydratase (n-C6:0), EC 4.2.1.59
   (R)-3-Hydroxyhexanoyl-[acyl-carrier protein] → H2O + trans-Hex-2-enoyl-[acyl-carrier protein]  (cytosol)

82. enoyl-[acyl-carrier-protein] reductase (NADH) (n-C6:0), EC 1.3.1.9
   H+ + NADH + trans-Hex-2-enoyl-[acyl-carrier protein] → Hexanoyl-ACP (n-C6:0ACP) + NAD+  (cytosol)
   Genes: A317_RS20115

83. 3-oxoacyl-[acyl-carrier-protein] synthase (n-C8:0), EC 2.3.1.41
   H+ + Hexanoyl-ACP (n-C6:0ACP) + Malonyl-[acyl-carrier protein] → 3-Oxooctanoyl-[acyl-carrier protein] + acyl carrier protein + CO2  (cytosol)
   Genes: (A317_RS18870 and A317_RS18890) or A317_RS01735

84. 3-oxoacyl-[acyl-carrier-protein] reductase (n-C8:0), EC 1.1.1.100
   3-Oxooctanoyl-[acyl-carrier protein] + H+ + NADPH ⇌ (R)-3-Hydroxyoctanoyl-[acyl-carrier protein] + NADP+  (cytosol)
   Genes: A317_RS10985 or A317_RS11925 or A317_RS18880

85. 3-hydroxyacyl-[acyl-carrier-protein] dehydratase (n-C8:0), EC 4.2.1.59
   (R)-3-Hydroxyoctanoyl-[acyl-carrier protein] → H2O + trans-Oct-2-enoyl-[acyl-carrier protein]  (cytosol)

86. enoyl-[acyl-carrier-protein] reductase (NADH) (n-C8:0), EC 1.3.1.9
   H+ + NADH + trans-Oct-2-enoyl-[acyl-carrier protein] → NAD+ + Octanoyl-ACP (n-C8:0ACP)  (cytosol)
   Genes: A317_RS20115

87. 6-methyl-heptanoyl-ACPmalonyl-[acyl-carrier-protein] C-acyltransferase (decarboxylating), EC 2.3.1.41
   6-methyl-heptanoyl-ACP + H+ + Malonyl-[acyl-carrier protein] → 8-methyl-3-oxo-nonanoyl-ACP + acyl carrier protein + CO2  (cytosol)
   Genes: A317_RS18890 and A317_RS18870

88. 8-methyl-3-oxo-nonanoyl-ACPNADP+ oxidoreductase, EC 1.1.1.100
   8-methyl-3-oxo-nonanoyl-ACP + H+ + NADPH ⇌ 8-methyl-3-hydroxy-nonanoyl-ACP + NADP+  (cytosol)
   Genes: A317_RS10985 or A317_RS11925 or A317_RS18880

89. 8-methyl-nonanoyl-ACPmalonyl-[acyl-carrier-protein] C-acyltransferase (decarboxylating), EC 2.3.1.41
   8-methyl-nonanoyl-ACP + H+ + Malonyl-[acyl-carrier protein] → 10-methyl-3-oxo-undecanoyl-ACP + acyl carrier protein + CO2  (cytosol)
   Genes: A317_RS18870 and A317_RS18890

90. 10-methyl-3-oxo-undecanoyl-ACPNADP+ oxidoreductase, EC 1.1.1.100
   10-methyl-3-oxo-undecanoyl-ACP + H+ + NADPH ⇌ 10-methyl-3-hydroxy-undecanoyl-ACP + NADP+  (cytosol)
   Genes: A317_RS10985 or A317_RS11925 or A317_RS18880

91. beta-ketoacyl-ACP synthase, EC 2.3.1.41
   Acetyl-ACP + H+ + Malonyl-[acyl-carrier protein] → acyl carrier protein + Acetoacetyl-ACP + CO2  (cytosol)
   Genes: (A317_RS18870 and A317_RS18890) or A317_RS01735

92. 3-oxoacyl-[acyl-carrier-protein] reductase (n-C4:0), EC 1.1.1.100
   Acetoacetyl-ACP + H+ + NADPH ⇌ (3R)-3-Hydroxyacyl-[acyl-carrier protein] + NADP+  (cytosol)
   Genes: A317_RS11925 or A317_RS18880 or A317_RS10985

93. 3-hydroxyacyl-[acyl-carrier-protein] dehydratase (n-C4:0), EC 4.2.1.59
   (3R)-3-Hydroxyacyl-[acyl-carrier protein] → But-2-enoyl-[acyl-carrier protein] + H2O  (cytosol)

94. enoyl-[acyl-carrier-protein] reductase (NADH) (n-C4:0), EC 1.3.1.9
   But-2-enoyl-[acyl-carrier protein] + H+ + NADH → Butyryl-ACP (n-C4:0ACP) + NAD+  (cytosol)
   Genes: A317_RS20115

95. 12-methyl-trans-tridec-2-enoyl-ACPNAD+ oxidoreductase (A-specific), EC 1.3.1.9
   12-methyl-trans-tridec-2-enoyl-ACP + H+ + NADH → 12-methyl-tridecanoyl-ACP + NAD+  (cytosol)
   Genes: A317_RS20115

96. 14-methyl-trans-pentadec-2-enoyl-ACPNAD+ oxidoreductase (A-specific), EC 1.3.1.9
   14-methyl-trans-pentadec-2-enoyl-ACP + H+ + NADH → 14-methyl-pentadecanoyl-ACP + NAD+  (cytosol)
   Genes: A317_RS20115

97. 4-methyl-trans-pent-2-enoyl-ACPNAD+ oxidoreductase (A-specific), EC 1.3.1.9
   4-methyl-trans-pent-2-enoyl-ACP + H+ + NADH → 4-methyl-pentanoyl-ACP + NAD+  (cytosol)
   Genes: A317_RS20115

98. 6-methyl-trans-hept-2-enoyl-ACPNAD+ oxidoreductase (A-specific), EC 1.3.1.9
   6-methyl-trans-hept-2-enoyl-ACP + H+ + NADH → 6-methyl-heptanoyl-ACP + NAD+  (cytosol)
   Genes: A317_RS20115

99. 8-methyl-trans-non-2-enoyl-ACPNAD+ oxidoreductase (A-specific), EC 1.3.1.9
   8-methyl-trans-non-2-enoyl-ACP + H+ + NADH → 8-methyl-nonanoyl-ACP + NAD+  (cytosol)
   Genes: A317_RS20115

100. 3-hydroxyacyl-CoA dehydratase (3-hydroxyisobutyryl-CoA), EC 4.2.1.17
   2-Methylprop-2-enoyl-CoA + H2O → (S)-3-Hydroxyisobutyryl-CoA  (cytosol)
   Genes: A317_RS01820 or A317_RS09900

101. 3-hydroxyacyl-CoA ((R)-3-hydroxybutanoyl-CoA), EC 4.2.1.55
   (R)-3-hydroxybutanoyl-CoA(4-) ⇌ crotonoyl-CoA(4-) + H2O  (cytosol)
   Genes: A317_RS11915

102. 3-hydroxyacyl-CoA dehydratase (3-hydroxybutanoyl-CoA), EC 4.2.1.17
   (S)-3-hydroxybutanoyl-CoA(4-) ⇌ crotonoyl-CoA(4-) + H2O  (cytosol)
   Genes: A317_RS09900 or A317_RS01820

103. 2-Methylprop-2-enoyl-CoA (2-Methylbut-2-enoyl-CoA), EC 4.2.1.17
   2-methylcrotonoyl-CoA(4-) + H2O ⇌ (2S,3S)-3-hydroxy-2-methylbutanoyl-CoA(4-)  (cytosol)
   Genes: A317_RS01820 or A317_RS09900

104. 3-hydroxyacyl-CoA dehydrogenase (2-Methylacetoacetyl-CoA), EC 1.1.1.35
   (2S,3S)-3-hydroxy-2-methylbutanoyl-CoA(4-) + NAD+ ⇌ 2-methylacetoacetyl-CoA(4-) + H+ + NADH  (cytosol)
   Genes: (unknown gene and (A317_RS09900 or A317_RS01820)) or (A317_RS01820 or A317_RS09900)

105. Fatty-Acid- Coenzyme A Ligase (Tetradecanoate), EC 6.2.1.3
   ATP + CoA + tetradecanoate (n-C14:0) → AMP + Diphosphate + Tetradecanoyl-CoA (n-C14:0CoA)  (cytosol)
   Genes: A317_RS22875 or WP_001295492.1

106. C160 Fatty Acid Activation, EC 6.2.1.3
   ATP + CoA + Hexadecanoate (n-C16:0) → AMP + Palmitoyl-CoA (n-C16:0CoA) + Diphosphate  (cytosol)
   Genes: WP_001295492.1 or A317_RS22875

107. Fatty-Acid- Coenzyme A Ligase (Hexadecenoate)
   ATP + CoA + Hexadecenoate (n-C16:1) ⇌ AMP + Hexadecenoyl-CoA (n-C16:1CoA) + Diphosphate  (cytosol)
   Genes: A317_RS22875 or WP_001295492.1

108. C180 Fatty Acid Activation, EC 6.2.1.3
   ATP + CoA + octadecanoate (n-C18:0) → AMP + Diphosphate + Stearoyl-CoA (n-C18:0CoA)  (cytosol)
   Genes: A317_RS22875 or WP_001295492.1

109. C181 Fatty Acid Activation, EC 6.2.1.3
   ATP + CoA + octadecenoate (n-C18:1) → AMP + Octadecenoyl-CoA (n-C18:1CoA) + Diphosphate  (cytosol)
   Genes: A317_RS22875 or WP_001295492.1

110. fatty-acid--CoA ligase (ANTEISO15), EC 6.2.1.3
   ATP + CoA + Fatty acid (Anteiso-C15:0) ⇌ fa4coa,Anteiso-C15:0 CoA Anteisopentadecanoyl-CoA + AMP + Diphosphate  (cytosol)
   Genes: WP_001295492.1 or A317_RS22875

111. fatty-acid--CoA ligase (ANTEISO17), EC 6.2.1.3
   ATP + CoA + Fatty acid (Anteiso-C17:0) ⇌ fa12coa,Anteiso-C17:0 CoA Anteisoheptadecanoyl-CoA + AMP + Diphosphate  (cytosol)
   Genes: WP_001295492.1 or A317_RS22875

112. fatty-acid--CoA ligase (ISO14), EC 6.2.1.3
   ATP + CoA + Fatty acid (Iso-C14:0) ⇌ AMP + fa1coa,Iso-C14:0 CoA Isotetradecanoyl-CoA + Diphosphate  (cytosol)
   Genes: A317_RS22875 or WP_001295492.1

113. fatty-acid--CoA ligase (ISO15), EC 6.2.1.3
   ATP + CoA + Fatty acid (Iso-C15:0) ⇌ AMP + fa3coa,Iso-C15:0 CoA Isopentadecanoyl-CoA + Diphosphate  (cytosol)
   Genes: A317_RS22875 or WP_001295492.1

114. fatty-acid--CoA ligase (ISO16), EC 6.2.1.3
   ATP + CoA + Fatty acid (iso-C16:0) ⇌ AMP + fa6coa,Iso-C16:0 CoA Isohexadecanoyl-CoA + Diphosphate  (cytosol)
   Genes: WP_001295492.1 or A317_RS22875

115. fatty-acid--CoA ligase (ISO17), EC 6.2.1.3
   ATP + CoA + Fatty acid (Iso-C17:0) ⇌ AMP + fa11coa, Iso-C17:0 CoA Isoheptadecanoyl-CoA + Diphosphate  (cytosol)
   Genes: WP_001295492.1 or A317_RS22875

116. 3-hydroxyacyl-CoA dehydrogenase (acetoacetyl-CoA), EC 1.1.1.35
   Acetoacetyl-CoA + H+ + NADH ⇌ (S)-3-hydroxybutanoyl-CoA(4-) + NAD+  (cytosol)
   Genes: ((A317_RS01820 or A317_RS09900) and unknown gene) or (A317_RS01820 or A317_RS09900)

117. 3-hydroxyacyl-CoA dehydrogenase (3-oxohexanoyl-CoA), EC 1.1.1.35
   3-Oxohexanoyl-CoA + H+ + NADH ⇌ (S)-3-Hydroxyhexanoyl-CoA + NAD+  (cytosol)
   Genes: ((A317_RS09900 or A317_RS01820) and unknown gene) or (A317_RS09900 or A317_RS01820)

118. 3-hydroxyacyl-CoA dehydrogenase (3-oxooctanoyl-CoA), EC 1.1.1.35
   3-Oxooctanoyl-CoA + H+ + NADH ⇌ (S)-3-Hydroxyoctanoyl-CoA + NAD+  (cytosol)
   Genes: (unknown gene and (A317_RS09900 or A317_RS01820)) or (A317_RS01820 or A317_RS09900)

119. 3-hydroxyacyl-CoA dehydratase (3-hydroxyoctanoyl-CoA), EC 4.2.1.17
   (S)-3-Hydroxyoctanoyl-CoA ⇌ H2O + trans-Oct-2-enoyl-CoA  (cytosol)
   Genes: A317_RS09900 or A317_RS01820

120. 3-hydroxyacyl-CoA dehydrogenase (3-oxodecanoyl-CoA), EC 1.1.1.35
   3-Oxodecanoyl-CoA + H+ + NADH ⇌ (S)-3-Hydroxydecanoyl-CoA + NAD+  (cytosol)
   Genes: ((A317_RS09900 or A317_RS01820) and unknown gene) or (A317_RS01820 or A317_RS09900)

121. 3-hydroxyacyl-CoA dehydratase (3-hydroxydecanoyl-CoA), EC 4.2.1.17
   (S)-3-Hydroxydecanoyl-CoA ⇌ trans-Dec-2-enoyl-CoA + H2O  (cytosol)
   Genes: A317_RS01820 or A317_RS09900

122. 3-hydroxyacyl-CoA dehydrogenase (3-oxododecanoyl-CoA), EC 1.1.1.35
   3-Oxododecanoyl-CoA + H+ + NADH ⇌ (S)-3-Hydroxydodecanoyl-CoA + NAD+  (cytosol)
   Genes: ((A317_RS01820 or A317_RS09900) and unknown gene) or (A317_RS09900 or A317_RS01820)

123. 3-hydroxyacyl-CoA dehydratase (3-hydroxydodecanoyl-CoA), EC 4.2.1.17
   (S)-3-Hydroxydodecanoyl-CoA ⇌ trans-Dodec-2-enoyl-CoA + H2O  (cytosol)
   Genes: A317_RS01820 or A317_RS09900

124. 3-hydroxyacyl-CoA dehydrogenase (3-oxotetradecanoyl-CoA), EC 1.1.1.35
   3-Oxotetradecanoyl-CoA + H+ + NADH ⇌ (S)-3-Hydroxytetradecanoyl-CoA + NAD+  (cytosol)
   Genes: ((A317_RS01820 or A317_RS09900) and unknown gene) or (A317_RS01820 or A317_RS09900)

125. 3-hydroxyacyl-CoA dehydratase (3-hydroxytetradecanoyl-CoA), EC 4.2.1.17
   (S)-3-Hydroxytetradecanoyl-CoA ⇌ H2O + trans-Tetradec-2-enoyl-CoA  (cytosol)
   Genes: A317_RS01820 or A317_RS09900

126. 3-hydroxyacyl-CoA dehydrogenase (3-oxohexadecanoyl-CoA), EC 1.1.1.35
   3-oxopalmitoyl-CoA(4-) + H+ + NADH ⇌ (S)-3-Hydroxyhexadecanoyl-CoA + NAD+  (cytosol)
   Genes: (unknown gene and (A317_RS01820 or A317_RS09900)) or (A317_RS01820 or A317_RS09900)

127. 3-hydroxyacyl-CoA dehydratase (3-hydroxyhexadecanoyl-CoA), EC 4.2.1.17
   (S)-3-Hydroxyhexadecanoyl-CoA ⇌ H2O + trans-Hexadec-2-enoyl-CoA  (cytosol)
   Genes: A317_RS09900 or A317_RS01820

128. 3-hydroxyadipyl-CoA dehydrogenase (NADH), EC 1.1.1.35
   (3S)-3-Hydroxyadipyl-CoA + NAD+ → H+ + NADH + 3-Oxoadipyl-CoA  (cytosol)
   Genes: (unknown gene and (A317_RS09900 or A317_RS01820)) or (A317_RS09900 or A317_RS01820)

129. Palmitoyl Coenzyme A Hydrolase
   docosanoylcoa + H2O ⇌ CoA + Behenic acid + H+  (cytosol)
   Genes: A317_RS00860 or WP_000425460.1 or A317_RS15285

130. Palmitoyl Coenzyme A Hydrolase, EC 3.1.2.2
   H2O + tetracosanoyl-CoA (n-C24:0CoA) ⇌ CoA + H+ + lignocerate  (cytosol)
   Genes: A317_RS15285 or WP_000425460.1 or A317_RS00860

131. RE3237
   H2O + nervonyl coenzyme A ⇌ CoA + H+ + nervonate  (cytosol)
   Genes: WP_000425460.1 or A317_RS15285 or A317_RS00860

132. RE3238
   11-cis-eicosenoyl-CoA + H2O ⇌ Eicosenoic acid + CoA + H+  (cytosol)
   Genes: WP_000425460.1 or A317_RS15285 or A317_RS00860

133. RE3239
   cis-13-docosenoyl-CoA + H2O ⇌ CoA + docosenoic acid (C22:1) + H+  (cytosol)
   Genes: A317_RS00860 or A317_RS15285 or WP_000425460.1

Subsystem: Fatty acid synthesis